GCF_964246095.1 (pascalaldo/bigg_models_data): Murein Recycling
Organism: an organism or community that the file does not name
29 reactions and 11 genes.
The model file names no subsystems; reactions are grouped by the subsystem or pathway that their identifiers have in BiGG, VMH, KEGG or MetaCyc, so a group may be only a fragment of its pathway.

1. D-alanine-D-alanine dipeptidase (ALAALAD), EC 3.4.13.22
   D-Alanyl-D-alanine + H2O => 2 D-Alanine  (cytosol)
   Genes: CLOINNGCF_964246095_16405
   Rhea 20661, 20662; KEGG R07651; MetaNetX MNXR95675

2. L-alanyl-gamma-L-glutamate peptidase (LALGP), EC 3.4.13.18
   L-alanine-L-glutamate + H2O => L-Alanine + L-Glutamate  (cytosol)
   Genes: CLOINNGCF_964246095_16390
   Rhea 29335, 29336; MetaNetX MNXR101011

3. Murein D,D-endopeptidase (murein5px4p) (periplasm) (MDDEP3pp)
   H2O + Two disacharide linked murein units, pentapeptide crosslinked tetrapeptide (A2pm->D-ala) (middle of chain) => Two linked disacharide pentapeptide and tetrapeptide murein units (uncrosslinked, middle of chain)  (periplasm)
   Genes: CLOINNGCF_964246095_06595 or CLOINNGCF_964246095_12945
   MetaNetX MNXR101436

4. Murein D,D-endopeptidase (murein4px4px4p) (periplasm) (MDDEP4pp)
   H2O + Three disacharide linked murein units (tetrapeptide crosslinked tetrapeptide (A2pm->D-ala) & tetrapeptide corsslinked tetrapeptide (A2pm->D-ala)) (middle of chain) => Three disacharide linked murein units (tetrapeptide crosslinked tetrapeptide (A2pm->D-ala), one uncrosslinked tetrapaptide) (middle of chain)  (periplasm)
   Genes: CLOINNGCF_964246095_06595 or CLOINNGCF_964246095_12945
   MetaNetX MNXR143211

5. Murein lytic transglycosylase (murein4px4p4p) (periplasm) (MLTGY4pp)
   Three disacharide linked murein units (tetrapeptide crosslinked tetrapeptide (A2pm->D-ala), one uncrosslinked tetrapaptide) (middle of chain) => N-Acetyl-D-glucosamine(anhydrous)N-Acetylmuramyl-tetrapeptide + Two disacharide linked murein units, tetrapeptide corsslinked tetrapeptide (A2pm->D-ala) (middle of chain)  (periplasm)
   MetaNetX MNXR143248

6. N-Acetyl-D-glucosamine(anhydrous)N-Acetylmuramyl-tetrapeptide amidase (periplasm) (AGM4PApp)
   N-Acetyl-D-glucosamine(anhydrous)N-Acetylmuramyl-tetrapeptide + H2O => L-alanine-D-glutamate-meso-2,6-diaminoheptanedioate-D-alanine + N-Acetyl-D-glucosamine(anhydrous)N-Acetylmuramic acid  (periplasm)
   Genes: CLOINNGCF_964246095_14430
   MetaNetX MNXR95546

7. Tetrapeptide L,D-carboxypeptidase (periplasm) (4PCPpp)
   L-alanine-D-glutamate-meso-2,6-diaminoheptanedioate-D-alanine + H2O => L-alanine-D-glutamate-meso-2,6-diaminoheptanedioate + D-Alanine  (periplasm)
   Genes: CLOINNGCF_964246095_12945
   MetaNetX MNXR95049

8. Tripeptide (LalaDgluMdap) transport via ABC system (periplasm) (3PEPTabcpp)
   L-alanine-D-glutamate-meso-2,6-diaminoheptanedioate [periplasm] + ATP [cytosol] + H2O [cytosol] => L-alanine-D-glutamate-meso-2,6-diaminoheptanedioate [cytosol] + ADP [cytosol] + H+ [cytosol] + Phosphate [cytosol]
   Genes: CLOINNGCF_964246095_03690 or (CLOINNGCF_964246095_11235 and CLOINNGCF_964246095_11240 and CLOINNGCF_964246095_11250) or (CLOINNGCF_964246095_11235 and CLOINNGCF_964246095_11240 and CLOINNGCF_964246095_11250 and CLOINNGCF_964246095_13725)
   MetaNetX MNXR94970

9. UDP-N-acetylmuramate:L-alanyl-gamma-D-glutamyl-meso-diaminopimelate ligase (UM3PL)
   L-alanine-D-glutamate-meso-2,6-diaminoheptanedioate + ATP + UDP-N-acetylmuramate => ADP + H+ + Phosphate + UDP-N-acetylmuramoyl-L-alanyl-D-gamma-glutamyl-meso-2,6-diaminopimelate  (cytosol)
   MetaNetX MNXR143440

10. Tetrapeptide (LalaDgluMdapDala) transport via ABC system (periplasm) (4PEPTabcpp)
   L-alanine-D-glutamate-meso-2,6-diaminoheptanedioate-D-alanine [periplasm] + ATP [cytosol] + H2O [cytosol] => L-alanine-D-glutamate-meso-2,6-diaminoheptanedioate-D-alanine [cytosol] + ADP [cytosol] + H+ [cytosol] + Phosphate [cytosol]
   Genes: CLOINNGCF_964246095_03690 or (CLOINNGCF_964246095_11235 and CLOINNGCF_964246095_11240 and CLOINNGCF_964246095_11250) or (CLOINNGCF_964246095_11235 and CLOINNGCF_964246095_11240 and CLOINNGCF_964246095_11250 and CLOINNGCF_964246095_13725)
   MetaNetX MNXR95050

11. UDP-N-acetylmuramate:L-alanyl-gamma-D-glutamyl-meso-diaminopimelate-D-alanine ligase (UM4PL)
   L-alanine-D-glutamate-meso-2,6-diaminoheptanedioate-D-alanine + ATP + UDP-N-acetylmuramate => ADP + H+ + Phosphate + UDP-N-acetylmuramoyl-L-alanyl-D-gamma-glutamyl-meso-2,6-diaminopimelate-D-alanine  (cytosol)
   MetaNetX MNXR143441

12. UDP-N-acetylmuramoyl-L-alanyl-D-gamma-glutamyl-meso-2,6-diaminopimelate-D-alanine L,D-carboxypeptidase (UM4PCP)
   H2O + UDP-N-acetylmuramoyl-L-alanyl-D-gamma-glutamyl-meso-2,6-diaminopimelate-D-alanine => D-Alanine + UDP-N-acetylmuramoyl-L-alanyl-D-gamma-glutamyl-meso-2,6-diaminopimelate  (cytosol)
   MetaNetX MNXR105116

13. N-Acetyl-D-glucosamine(anhydrous)N-Acetylmuramyl-tetrapeptide L,D-carboxypeptidase (periplasmic) (AGM4PCPpp)
   N-Acetyl-D-glucosamine(anhydrous)N-Acetylmuramyl-tetrapeptide + H2O => D-Alanine + N-Acetyl-D-glucosamine(anhydrous)N-Acetylmuramyl-tripeptide  (periplasm)
   Genes: CLOINNGCF_964246095_12945
   MetaNetX MNXR95547

14. N-Acetyl-D-glucosamine(anhydrous)N-Acetylmuramyl-tripeptide amidase (periplasm) (AGM3PApp)
   N-Acetyl-D-glucosamine(anhydrous)N-Acetylmuramyl-tripeptide + H2O => L-alanine-D-glutamate-meso-2,6-diaminoheptanedioate + N-Acetyl-D-glucosamine(anhydrous)N-Acetylmuramic acid  (periplasm)
   Genes: CLOINNGCF_964246095_14430
   MetaNetX MNXR95543

15. GlcNAc-anhMurNAc tripeptide transport in via proton symport (periplasm) (AGM3Pt2pp)
   N-Acetyl-D-glucosamine(anhydrous)N-Acetylmuramyl-tripeptide [periplasm] + H+ [periplasm] => N-Acetyl-D-glucosamine(anhydrous)N-Acetylmuramyl-tripeptide [cytosol] + H+ [cytosol]
   MetaNetX MNXR95545

16. N-Acetyl-D-glucosamine(anhydrous)N-Acetylmuramyl-tripeptide amidase (AGM3PA)
   N-Acetyl-D-glucosamine(anhydrous)N-Acetylmuramyl-tripeptide + H2O => L-alanine-D-glutamate-meso-2,6-diaminoheptanedioate + N-Acetyl-D-glucosamine(anhydrous)N-Acetylmuramic acid  (cytosol)
   Genes: CLOINNGCF_964246095_14430
   MetaNetX MNXR95543

17. N-Acetyl-D-glucosamine(anhydrous)N-Acetylmuramyl beta -1,4-N-acetylglucosaminidase (AGMH)
   N-Acetyl-D-glucosamine(anhydrous)N-Acetylmuramic acid + H2O => N-Acetyl-D-glucosamine + 1,6-anhydrous-N-Acetylmuramate  (cytosol)
   MetaNetX MNXR95550

18. N-acetylglucosamine kinase (ACGAMK), EC 2.7.1.59
   N-Acetyl-D-glucosamine + ATP => N-Acetyl-D-glucosamine 6-phosphate + ADP + H+  (cytosol)
   Genes: CLOINNGCF_964246095_03865
   Rhea 17417, 17418; KEGG R01201; MetaNetX MNXR95249

19. 1,6-anhydrous-N-Acetylmuramate kinase (ANHMK)
   1,6-anhydrous-N-Acetylmuramate + ATP + H2O => N-acetylmuramate 6-phosphate + ADP + H+  (cytosol)
   MetaNetX MNXR95840

20. N-Acetyl-D-glucosamine(anhydrous)N-Acetylmuramyl-tripeptide beta -1,4-N-acetylglucosaminidase (AGM3PH)
   N-Acetyl-D-glucosamine(anhydrous)N-Acetylmuramyl-tripeptide + H2O => N-Acetyl-D-glucosamine + 1,6-anhydrous-N-Acetylmuramyl-tripeptide  (cytosol)
   MetaNetX MNXR95544

21. Anhydrous-N-Acetylmuramyl-tripeptide amidase (AM3PA)
   1,6-anhydrous-N-Acetylmuramyl-tripeptide + H2O => L-alanine-D-glutamate-meso-2,6-diaminoheptanedioate + 1,6-anhydrous-N-Acetylmuramate  (cytosol)
   Genes: CLOINNGCF_964246095_14430
   MetaNetX MNXR95792

22. GlcNAc-anhMurNAc tetrapeptide transport in via proton symport (periplasm) (AGM4Pt2pp)
   N-Acetyl-D-glucosamine(anhydrous)N-Acetylmuramyl-tetrapeptide [periplasm] + H+ [periplasm] => N-Acetyl-D-glucosamine(anhydrous)N-Acetylmuramyl-tetrapeptide [cytosol] + H+ [cytosol]
   MetaNetX MNXR95549

23. N-Acetyl-D-glucosamine(anhydrous)N-Acetylmuramyl-tetrapeptide amidase (AGM4PA)
   N-Acetyl-D-glucosamine(anhydrous)N-Acetylmuramyl-tetrapeptide + H2O => L-alanine-D-glutamate-meso-2,6-diaminoheptanedioate-D-alanine + N-Acetyl-D-glucosamine(anhydrous)N-Acetylmuramic acid  (cytosol)
   Genes: CLOINNGCF_964246095_14430
   MetaNetX MNXR95546

24. N-Acetyl-D-glucosamine(anhydrous)N-Acetylmuramyl-tetrapeptide beta -1,4-N-acetylglucosaminidase (AGM4PH)
   N-Acetyl-D-glucosamine(anhydrous)N-Acetylmuramyl-tetrapeptide + H2O => N-Acetyl-D-glucosamine + 1,6-anhydrous-N-Acetylmuramyl-tetrapeptide  (cytosol)
   MetaNetX MNXR95548

25. Anhydrous-N-Acetylmuramyl-tetrapeptide amidase (AM4PA)
   1,6-anhydrous-N-Acetylmuramyl-tetrapeptide + H2O => L-alanine-D-glutamate-meso-2,6-diaminoheptanedioate-D-alanine + 1,6-anhydrous-N-Acetylmuramate  (cytosol)
   Genes: CLOINNGCF_964246095_14430
   MetaNetX MNXR95793

26. Murein D,D-endopeptidase (murein4px4p) (periplasm) (MDDEP1pp)
   H2O + Two disacharide linked murein units, tetrapeptide corsslinked tetrapeptide (A2pm->D-ala) (middle of chain) => Two linked disacharide tetrapeptide murein units (uncrosslinked, middle of chain)  (periplasm)
   Genes: CLOINNGCF_964246095_06595 or CLOINNGCF_964246095_12945
   MetaNetX MNXR143210

27. Murein lytic transglycosylase (murein4p4p) (periplasm) (MLTGY1pp)
   Two linked disacharide tetrapeptide murein units (uncrosslinked, middle of chain) => 2 N-Acetyl-D-glucosamine(anhydrous)N-Acetylmuramyl-tetrapeptide  (periplasm)
   MetaNetX MNXR143245

28. Murein L,D-endopeptidase (murein5px3p) (periplasm) (MLDEP2pp)
   H2O + Two disacharide linked murein units, pentapeptide corsslinked tripeptide (A2pm->A2pm) (middle of chain) => Two linked disacharide pentapeptide and tripeptide murein units (uncrosslinked, middle of chain)  (periplasm)
   MetaNetX MNXR143243

29. Murein lytic transglycosylase (murein4p3p) (periplasm) (MLTGY2pp)
   Two linked disacharide tetrapeptide and tripeptide murein units (uncrosslinked, middle of chain) => N-Acetyl-D-glucosamine(anhydrous)N-Acetylmuramyl-tripeptide + N-Acetyl-D-glucosamine(anhydrous)N-Acetylmuramyl-tetrapeptide  (periplasm)
   MetaNetX MNXR143246